400673.7 (emmamglass/PATHGENN): Aminobenzoate degradation
Organism: Legionella pneumophila str. Corby
7 reactions and 10 genes.
The model file names no subsystems; reactions are grouped by the subsystem or pathway that their identifiers have in BiGG, VMH, KEGG or MetaCyc, so a group may be only a fragment of its pathway.
Gene identifiers with a prefix, such as dar:Daro_3329, appear to be sequence matches in KEGG and can belong to other species.

1. Nitrile aminohydrolase, EC 3.5.5.1
   Cyanobenzene + 2 H2O ⇌ Benzoate + NH3  (cytosol)
   Genes: dar:Daro_3329

2. Benzoyl phosphate phosphohydrolase, EC 3.6.1.7
   Benzoyl phosphate + H2O → Phosphate + H+ + Benzoate  (cytosol)
   Genes: pecq:AD017_30410 or lpo:LPO_1954

3. 4-Hydroxybenzoate Carboxy-Lyase (Phenol-Forming), EC 4.1.1.61
   4-Hydroxybenzoate + H+ → Phenol + CO2  (cytosol)
   Genes: lpn:lpg2883

4. Acylamide aminohydrolase, EC 3.5.1.4
   Benzamide + H2O → NH3 + Benzoate  (cytosol)
   Genes: lpc:LPC_1824 or lagg:B0E33_10030 or vei:Veis_0353 or lpc:LPC_3137

5. 5-carboxyvanillate 5-carboxy-lyase (vanillate-forming)
   4-Hydroxy-5-methoxy-1,3-benzenedicarboxylate + H+ → Vanillate + CO2  (cytosol)
   Genes: syn:slr0619

6. 4-Hydroxybenzoylformate carboxy-lyase, EC 4.1.1.7
   4-Hydroxybenzoylformate + H+ → p-Hydroxybenzaldehyde + CO2  (cytosol)
   Genes: lpc:LPC_0308

7. Benzoylformate Carboxy-Lyase (Benzaldehyde-Forming), EC 4.1.1.7
   Benzoylformate + H+ → Benzaldehyde + CO2  (cytosol)
   Genes: lpc:LPC_0308

Genes: dar:Daro_3329, pecq:AD017_30410, lpo:LPO_1954, lpn:lpg2883, lpc:LPC_1824, lagg:B0E33_10030, vei:Veis_0353, lpc:LPC_3137, syn:slr0619, lpc:LPC_0308